Path2Models BMID000000140812: Phenylalanine, tyrosine and tryptophan biosynthesis
Organism: Tsukamurella paurometabola (strain ATCC 8368 / DSM 20162 / JCM 10117 / NBRC 16120 / NCTC 13040)
29 reactions and 41 genes.
The model assigns no subsystems; reactions are grouped by the KEGG pathway of their KEGG reaction, so a group may be only a fragment of its pathway. Arrows are two-way because the pipeline did not curate directions.

1. L-serine hydro-lyase [adding 1-C-(indol-3-yl)glycerol 3-phosphate; L-tryptophan and glyceraldehyde-3-phosphate-forming], EC 4.2.1.20
   H2O + D-glyceraldehyde 3-phosphate + L-tryptophan zwitterion <-> L-serine + (1S,2R)-1-C-(indol-3-yl)glycerol 3-phosphate(2-)  (intracellular)
   Genes: Tpau_2054 or Tpau_2055 or MetaCyc_GI2W_2074_MONOMER

2. (1S,2R)-1-C-(indol-3-yl)glycerol 3-phosphate D-glyceraldehyde-3-phosphate-lyase, EC 4.1.2.8, 4.2.1.20
   indole + D-glyceraldehyde 3-phosphate <-> (1S,2R)-1-C-(indol-3-yl)glycerol 3-phosphate(2-)  (intracellular)
   Genes: Tpau_2055 or MetaCyc_GI2W_2074_MONOMER or MetaCyc_GI2W_2075_MONOMER

3. 1-(2-Carboxyphenylamino)-1-deoxy-D-ribulose-5-phosphate carboxy-lyase(cyclizing), EC 4.1.1.48
   H(+) + 1-(2-carboxylatophenylamino)-1-deoxy-D-ribulose 5-phosphate(3-) <-> CO(2) + H2O + (1S,2R)-1-C-(indol-3-yl)glycerol 3-phosphate(2-)  (intracellular)
   Genes: Tpau_2046 or MetaCyc_GI2W_2066_MONOMER

4. prephenate hydro-lyase (decarboxylating; phenylpyruvate-forming), EC 1.3.1.12, 4.2.1.51, 4.2.1.91
   H(+) + prephenate <-> CO(2) + H2O + keto-phenylpyruvate  (intracellular)
   Genes: Tpau_0145 or MetaCyc_GI2W_148_MONOMER

5. L-arogenate hydro-lyase (decarboxylating; L-phenylalanine-forming), EC 4.2.1.51, 4.2.1.91
   H(+) + L-arogenate(1-) <-> CO(2) + H2O + L-phenylalanine  (intracellular)
   Genes: Tpau_0145

6. Prephenate:NAD+ oxidoreductase(decarboxylating), EC 1.3.1.12, 1.3.1.43, 1.3.1.52
   prephenate + NAD(+) <-> NADH(2-) + CO(2) + 3-(4-hydroxyphenyl)pyruvate  (intracellular)
   Genes: Tpau_4050 or MetaCyc_GI2W_4094_MONOMER

7. L-tyrosine:2-oxoglutarate aminotransferase, EC 2.6.1.1, 2.6.1.5, 2.6.1.57, 2.6.1.9
   2-oxoglutarate + L-tyrosine zwitterion <-> 3-(4-hydroxyphenyl)pyruvate + L-glutamate  (intracellular)
   Genes: Tpau_2024 or Tpau_4075

8. Prephenate:NADP+ oxidoreductase(decarboxylating), EC 1.3.1.13, 1.3.1.43
   CO(2) + 3-(4-hydroxyphenyl)pyruvate + NADPH <-> NADP(+) + prephenate  (intracellular)
   Genes: Tpau_4050 or MetaCyc_GI2W_4094_MONOMER

9. Shikimate:NADP+ 3-oxidoreductase, EC 1.1.1.25, 1.1.1.282
   H(+) + NADPH + 3-Dehydroshikimate <-> NADP(+) + shikimate  (intracellular)
   Genes: Tpau_1310 or Tpau_1978 or MetaCyc_GI2W_1998_MONOMER

10. ATP:shikimate 3-phosphotransferase, EC 2.7.1.71
   H(+) + 3-phosphoshikimate + ADP <-> ATP + shikimate  (intracellular)
   Genes: Tpau_2617 or MetaCyc_GI2W_2643_MONOMER

11. Shikimate:pyrroloquinoline-quinone 3-oxidoreductase, EC 1.1.5.8, 1.1.99.25
   3-Dehydroshikimate + pyrroloquinoline quinol(3-) <-> pyrroloquinoline quinone + shikimate  (intracellular)
   Genes: Tpau_1310 or Tpau_1978

12. shikimate:NAD+ 3-oxidoreductase, EC 1.1.1.-, 1.1.1.25, 1.1.1.282
   H(+) + NADH(2-) + 3-Dehydroshikimate <-> shikimate + NAD(+)  (intracellular)
   Genes: Tpau_1310 or Tpau_1978

13. L-phenylalanine:NAD+ oxidoreductase (deaminating), EC 1.4.1.20, 1.4.1.9
   H2O + NAD(+) + L-phenylalanine <-> H(+) + NADH(2-) + NH4(+) + keto-phenylpyruvate  (intracellular)
   Genes: Tpau_2024 or Tpau_4075

14. chorismate pyruvate-lyase (amino-accepting; anthranilate-forming), EC 4.1.3.27
   H(+) + anthranilate + H2O + pyruvate <-> NH4(+) + chorismate(2-)  (intracellular)
   Genes: Tpau_2044

15. 5-O-(1-Carboxyvinyl)-3-phosphoshikimate phosphate-lyase (chorismate-forming), EC 4.2.3.5
   chorismate(2-) + phosphate <-> 5-O-(1-carboxylatovinyl)-3-phosphonatoshikimate  (intracellular)
   Genes: Tpau_2618 or MetaCyc_GI2W_2644_MONOMER

16. Phosphoenolpyruvate:3-phosphoshikimate 5-O-(1-carboxyvinyl)-transferase, EC 2.5.1.19
   3-phosphoshikimate + phosphoenolpyruvate <-> 5-O-(1-carboxylatovinyl)-3-phosphonatoshikimate + phosphate  (intracellular)
   Genes: Tpau_1097 or MetaCyc_GI2W_1105_MONOMER

17. Chorismate pyruvate-lyase (amino-accepting), EC 4.1.3.27
   H(+) + anthranilate + pyruvate + L-glutamate <-> chorismate(2-) + L-glutamine zwitterion  (intracellular)
   Genes: Tpau_2044 or MetaCyc_GI2W_2064_MONOMER

18. Chorismate pyruvatemutase, EC 5.4.99.5
   chorismate(2-) <-> prephenate  (intracellular)
   Genes: Tpau_3314 or Tpau_3331 or MetaCyc_GI2W_3351_MONOMER or MetaCyc_GI2W_3368_MONOMER

19. L-Phenylalanine:oxygen oxidoreductase (deaminating), EC 1.4.3.2
   H2O + dioxygen + L-phenylalanine <-> NH4(+) + keto-phenylpyruvate + hydrogen peroxide  (intracellular)
   Genes: Tpau_2024 or Tpau_4075

20. L-Tyrosine:oxygen oxidoreductase (deaminating), EC 1.4.3.2
   H(+) + H2O + dioxygen + L-tyrosine zwitterion <-> H(+) + NH4(+) + 3-(4-hydroxyphenyl)pyruvate + hydrogen peroxide  (intracellular)
   Genes: Tpau_2024 or Tpau_4075

21. L-tyrosine:pyruvate aminotransferase, EC 2.6.1.58
   pyruvate + L-tyrosine zwitterion <-> 3-(4-hydroxyphenyl)pyruvate + L-alanine zwitterion  (intracellular)
   Genes: Tpau_2024 or Tpau_4075

22. L-phenylalanine:pyruvate aminotransferase, EC 2.6.1.58
   pyruvate + L-phenylalanine <-> keto-phenylpyruvate + L-alanine zwitterion  (intracellular)
   Genes: Tpau_2024 or Tpau_4075

23. L-Phenylalanine:2-oxoglutarate aminotransferase, EC 2.6.1.1, 2.6.1.24, 2.6.1.42, 2.6.1.5, 2.6.1.57, 2.6.1.58, 2.6.1.60, 2.6.1.7, 2.6.1.9
   2-oxoglutarate + L-phenylalanine <-> keto-phenylpyruvate + L-glutamate  (intracellular)
   Genes: Tpau_2024 or Tpau_4075

24. L-serine hydro-lyase (adding indole; L-tryptophan-forming), EC 4.2.1.122, 4.2.1.20
   H2O + L-tryptophan zwitterion <-> indole + L-serine  (intracellular)
   Genes: Tpau_2054 or Tpau_2055 or MetaCyc_GI2W_2074_MONOMER

25. Phosphoenolpyruvate:D-erythrose-4-phosphate C-(1-carboxyvinyl)transferase (phosphate hydrolysing, 2-carboxy-2-oxoethyl-forming), EC 2.5.1.54, 4.1.2.15
   H2O + D-erythrose 4-phosphate(2-) + phosphoenolpyruvate <-> 7-phospho-2-dehydro-3-deoxy-D-arabino-heptonate + phosphate  (intracellular)
   Genes: Tpau_2672 or Tpau_3141 or MetaCyc_GI2W_2698_MONOMER or MetaCyc_GI2W_3175_MONOMER

26. 2-Dehydro-3-deoxy-D-arabino-heptonate 7-phosphate phosphate-lyase (cyclyzing), EC 4.2.3.4, 4.6.1.3
   (-)-3-dehydroquinate + phosphate <-> 7-phospho-2-dehydro-3-deoxy-D-arabino-heptonate  (intracellular)
   Genes: Tpau_2616 or MetaCyc_GI2W_2642_MONOMER

27. N-(5-Phospho-D-ribosyl)anthranilate:pyrophosphate phosphoribosyl-transferase, EC 2.4.2.18
   anthranilate + 5-phosphoribosyl diphosphate <-> diphosphate(3-) + N-(5-phosphonato-beta-D-ribosyl)anthranilate  (intracellular)
   Genes: Tpau_2690 or MetaCyc_GI2W_2716_MONOMER

28. N-(5-Phospho-beta-D-ribosyl)anthranilate ketol-isomerase, EC 5.3.1.24
   N-(5-phosphonato-beta-D-ribosyl)anthranilate <-> 1-(2-carboxylatophenylamino)-1-deoxy-D-ribulose 5-phosphate(3-)  (intracellular)
   Genes: Tpau_2039 or Tpau_3975 or MetaCyc_GI2W_2059_MONOMER or MetaCyc_GI2W_4016_MONOMER

29. 3-Dehydroquinate hydro-lyase, EC 4.2.1.10
   H2O + 3-Dehydroshikimate <-> (-)-3-dehydroquinate  (intracellular)
   Genes: Tpau_4133 or MetaCyc_GI2W_4180_MONOMER

Genes: Tpau_2054, Tpau_2055, MetaCyc_GI2W_2074_MONOMER, Tpau_2024, Tpau_4075, Tpau_2672, Tpau_3141, MetaCyc_GI2W_2698_MONOMER, MetaCyc_GI2W_3175_MONOMER, Tpau_2618, MetaCyc_GI2W_2644_MONOMER, MetaCyc_GI2W_2075_MONOMER, Tpau_2046, MetaCyc_GI2W_2066_MONOMER, Tpau_2039, Tpau_3975, MetaCyc_GI2W_2059_MONOMER, MetaCyc_GI2W_4016_MONOMER, Tpau_2690, MetaCyc_GI2W_2716_MONOMER, Tpau_2044, MetaCyc_GI2W_2064_MONOMER, Tpau_3314, Tpau_3331, MetaCyc_GI2W_3351_MONOMER, MetaCyc_GI2W_3368_MONOMER, Tpau_0145, MetaCyc_GI2W_148_MONOMER, Tpau_4050, MetaCyc_GI2W_4094_MONOMER, Tpau_1097, MetaCyc_GI2W_1105_MONOMER, Tpau_2617, MetaCyc_GI2W_2643_MONOMER, Tpau_1310, Tpau_1978, MetaCyc_GI2W_1998_MONOMER, Tpau_4133, MetaCyc_GI2W_4180_MONOMER, Tpau_2616, MetaCyc_GI2W_2642_MONOMER